One subsystem of filtered-Reactions.tbl (DriesClose/Validation-PaRMMoSaHN), a genome-scale metabolic model of an organism or community that the file does not name: 3 reactions and 2 genes.

reaction | equation | compartment | EC | gene rule | PMID
ATP:L-homoserine O-phosphotransferase | ATP + L-Homoserine -> H+ + ADP + O-Phospho-L-homoserine | cytosol | 2.7.1.39 | EABAIN_06185 | -
O-phospho-L-homoserine phosphate-lyase (adding water;L-threonine-forming) | H2O + O-Phospho-L-homoserine <-> Phosphate + L-Threonine | cytosol | 4.2.3.1 | EABAIN_11610 | -
O-Phospho-4-hydroxy-L-threonine phospho-lyase (adding water) | H2O + 4-(Phosphonooxy)-threonine <-> Phosphate + 4-Hydroxy-L-threonine | cytosol | 4.2.3.1 | EABAIN_11610 | -

Subsystem: L-threonine biosynthesis